AGORA2 Staphylococcus aureus M0391: Terpenoid backbone biosynthesis
Organism: Staphylococcus aureus M0391
8 reactions and 5 genes.

1. 1-deoxy-D-xylulose 5-phosphate synthase (DXPS), EC 4.1.3.37
   Glyceraldehyde 3-phosphate + H+ + Pyruvate => CO2 + 1-deoxy-D-xylulose 5-phosphate  (cytosol)

2. geranylgeranyltranstransferase (GGTT), EC 2.5.1.81
   2-trans,6-trans,10-trans-geranylgeranyl diphosphate(3-) + Isopentenyl diphosphate => all-trans-Pentaprenyl diphosphate + Diphosphate  (cytosol)
   Genes: SYW_RS14085 or SYW_RS14095

3. trans-pentaprenyltranstransferase (PPTT), EC 2.5.1.90
   Isopentenyl diphosphate + all-trans-Pentaprenyl diphosphate => all-trans-Hexaprenyl diphosphate + Diphosphate  (cytosol)
   Genes: SYW_RS14085 or SYW_RS14095

4. trans-hexaprenyltranstransferase (HEXTT), EC 2.5.1.30
   all-trans-Hexaprenyl diphosphate + Isopentenyl diphosphate => all-trans-Heptaprenyl diphosphate + Diphosphate  (cytosol)
   Genes: SYW_RS14095 and SYW_RS14085

5. all-trans-Heptaprenyltransferase (HETT), EC 2.5.1.90
   all-trans-Heptaprenyl diphosphate + Isopentenyl diphosphate => all-trans-Octaprenyl diphosphate + Diphosphate  (cytosol)

6. 2-C-methyl-D-erythritol 4-phosphate cytidylyltransferase (MEPCT), EC 2.7.7.60
   2-C-methyl-D-erythritol 4-phosphate + CTP + H+ => 4-(cytidine 5-diphospho)-2-C-methyl-D-erythritol + Diphosphate  (cytosol)
   Genes: SYW_RS07990 or SYW_RS08010

7. 4-(cytidine 5-diphospho)-2-C-methyl-D-erythritol kinase (CDPMEK), EC 2.7.1.148
   4-(cytidine 5-diphospho)-2-C-methyl-D-erythritol + ATP => 2-phospho-4-(cytidine 5-diphospho)-2-C-methyl-D-erythritol + ADP + H+  (cytosol)
   Genes: SYW_RS09070

8. prenyl transferase (PREN), EC 2.5.1.30
   Farnesyl diphosphate + 4 Isopentenyl diphosphate => all-trans-Heptaprenyl diphosphate + 4 Diphosphate  (cytosol)